A KEGG organism pathway
Organism: Staphylococcus xylosus C2a (Prokaryotes > Bacteria > Bacilli > Staphylococcus)
Genes are placed on KEGG's reference pathway by orthology. The organism may not use every step.

Reactions:
* Catechol => 2-Hydroxymuconate semialdehyde. Catechol + Oxygen <=> 2-Hydroxymuconate semialdehyde (R00816, EC 1.13.11.2). Catalysed by catechol 2,3-dioxygenase: SXYL_01694, SXYL_00411.
* 2-Hydroxymuconate <=> gamma-Oxalocrotonate (R03966, EC 5.3.2.6). Catalysed by 4-oxalocrotonate tautomerase: SXYL_01515.
* 3-Oxoadipyl-CoA => Succinyl-CoA + Acetyl-CoA. Succinyl-CoA + Acetyl-CoA <=> CoA + 3-Oxoadipyl-CoA (R00829, EC 2.3.1.16). Catalysed by acetyl-CoA acyltransferase: SXYL_02652.
* 3-Hydroxypimeloyl-CoA => 3-Oxopimeloyl-CoA. 3-Hydroxypimeloyl-CoA + NAD+ <=> 3-Oxopimeloyl-CoA + NADH + H+ (R05305, EC 1.1.1.35). Catalysed by 3-hydroxyacyl-CoA dehydrogenase: SXYL_02653.
* 3-Oxopimeloyl-CoA => Glutaryl-CoA. 3-Oxopimeloyl-CoA + CoA <=> Glutaryl-CoA + Acetyl-CoA (R05586, EC 2.3.1.16). Catalysed by acetyl-CoA acyltransferase: SXYL_02652.
* Glutaryl-CoA => Crotonoyl-CoA. Glutaryl-CoA + Electron-transferring flavoprotein <=> Crotonoyl-CoA + Reduced electron-transferring flavoprotein + CO2 (R02488, EC 1.3.8.6). Catalysed by glutaryl-CoA dehydrogenase: SXYL_02654.
* Acetoacetyl-CoA => Acetyl-CoA. 2 Acetyl-CoA <=> CoA + Acetoacetyl-CoA (R00238, EC 2.3.1.16, 2.3.1.9). Catalysed by acetyl-CoA C-acetyltransferase: mvaC (SXYL_00359), vraB (SXYL_02274); acetyl-CoA acyltransferase: SXYL_02652.
* 3-Sulfocatechol => 2-Hydroxymuconate. 3-Sulfocatechol + Oxygen + H2O <=> 2-Hydroxymuconate + Sulfite (R07795, EC 1.13.11.2). Catalysed by catechol 2,3-dioxygenase: SXYL_01694, SXYL_00411.

The pathway described above: Benzoate degradation - Staphylococcus xylosus C2a
KEGG pathway sxo00362
Class: Metabolism > Xenobiotics biodegradation and metabolism
